filtered-Reactions.tbl (DriesClose/Validation-PaRMMoSaHN): cell-surface glycoconjugate-linked phosphocholine biosynthesis
Organism: an organism or community that the file does not name
3 reactions and 1 gene.

- ATP + Choline → H+ + ADP + Phosphocholine in the cytosol. ATP:choline phosphotransferase (EC 2.7.1.32), encoded by HFBJIN_23840.
- CTP + Phosphocholine ⇌ PPi + CDPcholine in the cytosol. CTP:choline-phosphate cytidylyltransferase (EC 2.7.7.15), encoded by HFBJIN_23840.
- CTP + 2-Trimethylaminoethylphosphonate ⇌ PPi + CMP-2-trimethylaminoethylphosphonate in the cytosol. CTP:choline-phosphate cytidylyltransferase (EC 2.7.7.15), encoded by HFBJIN_23840.